Lactobacillus plantarum strain ER (Tjmoutinho/Lactobacillus): Alanine, aspartate and glutamate metabolism
Organism: Lactiplantibacillus plantarum
14 reactions and 21 genes.
The model file names no subsystems; reactions are grouped by the subsystem or pathway that their identifiers have in BiGG, VMH, KEGG or MetaCyc, so a group may be only a fragment of its pathway.

1. Succinate-semialdehyde:NADP+ oxidoreductase, EC 1.2.1.16, 1.2.1.79
   H2O + NADP + 4-Oxobutanoate -> NADPH + Succinate + 2 H+  (cytosol)
   Genes: 1590_._199_._peg_._2929

2. N-Acetyl-L-aspartate amidohydrolase, EC 3.5.1.15
   H2O + N-Acetyl-L-aspartate <-> Acetate + L-Aspartate  (cytosol)
   Genes: 1590_._199_._peg_._2850

3. L-aspartate:L-glutamine amido-ligase (AMP-forming), EC 6.3.5.4
   H2O + ATP + L-Aspartate + L-Glutamine -> PPi + AMP + L-Glutamate + 2 H+ + L-Asparagine  (cytosol)
   Genes: 1590_._199_._peg_._1083 or 1590_._199_._peg_._2934

4. L-Glutamate:ammonia ligase (ADP-forming), EC 6.3.1.2
   ATP + NH3 + L-Glutamate -> ADP + Phosphate + L-Glutamine + H+  (cytosol)
   Genes: 1590_._199_._peg_._3403

5. L-Glutamate:NADP+ oxidoreductase (deaminating), EC 1.4.1.3, 1.4.1.4
   H2O + NADP + L-Glutamate <-> NADPH + NH3 + 2-Oxoglutarate + H+  (cytosol)
   Genes: 1590_._199_._peg_._155 or 1590_._199_._peg_._156

6. L-Aspartate:2-oxoglutarate aminotransferase, EC 2.6.1.1
   2-Oxoglutarate + L-Aspartate <-> L-Glutamate + Oxaloacetate  (cytosol)
   Genes: 1590_._199_._peg_._1447 or 1590_._199_._peg_._1449 or 1590_._199_._peg_._2593 or 1590_._199_._peg_._2594 or 1590_._199_._peg_._3260 or 1590_._199_._peg_._4 or 1590_._199_._peg_._990

7. L-glutamate 1-carboxy-lyase (4-aminobutanoate-forming), EC 4.1.1.15
   L-Glutamate + H+ -> CO2 + GABA  (cytosol)
   Genes: 1590_._199_._peg_._2194

8. L-Asparagine amidohydrolase, EC 3.5.1.1, 3.5.1.38
   H2O + L-Asparagine -> NH3 + L-Aspartate  (cytosol)
   Genes: 1590_._199_._peg_._2640

9. L-Aspartate:ammonia ligase (AMP-forming), EC 6.3.1.1, 6.3.5.4
   ATP + NH3 + L-Aspartate -> PPi + AMP + 2 H+ + L-Asparagine  (cytosol)
   Genes: 1590_._199_._peg_._1063

10. L-Citrulline:L-aspartate ligase (AMP-forming), EC 6.3.4.5
   ATP + L-Aspartate + Citrulline <-> PPi + AMP + 2 H+ + L-Argininosuccinate  (cytosol)
   Genes: 1590_._199_._peg_._2435

11. 2-(Nomega-L-arginino)succinate arginine-lyase (fumarate-forming), EC 4.3.2.1
   L-Argininosuccinate <-> L-Arginine + Fumarate  (cytosol)
   Genes: 1590_._199_._peg_._2434

12. L-Aspartate ammonia-lyase, EC 3.5.1.38, 4.3.1.1
   L-Aspartate <-> NH3 + Fumarate  (cytosol)
   Genes: 1590_._199_._peg_._2719

13. Succinate-semialdehyde:NAD+ oxidoreductase, EC 1.2.1.16, 1.2.1.24
   H2O + NAD + 4-Oxobutanoate -> NADH + Succinate + 2 H+  (cytosol)
   Genes: 1590_._199_._peg_._2929

14. Carbon-dioxide:ammonia ligase (ADP-forming,carbamate-phosphorylating), EC 6.3.4.16, 6.3.4.16-
   H2O + 2 ATP + CO2 + NH3 <-> 2 ADP + Phosphate + 3 H+ + Carbamoylphosphate  (cytosol)
   Genes: 1590_._199_._peg_._56

Genes: 1590_._199_._peg_._2929, 1590_._199_._peg_._1083, 1590_._199_._peg_._2934, 1590_._199_._peg_._2434, 1590_._199_._peg_._2850, 1590_._199_._peg_._1063, 1590_._199_._peg_._3403, 1590_._199_._peg_._56, 1590_._199_._peg_._155, 1590_._199_._peg_._156, 1590_._199_._peg_._1447, 1590_._199_._peg_._1449, 1590_._199_._peg_._2593, 1590_._199_._peg_._2594, 1590_._199_._peg_._3260, 1590_._199_._peg_._4, 1590_._199_._peg_._990, 1590_._199_._peg_._2194, 1590_._199_._peg_._2435, 1590_._199_._peg_._2640, 1590_._199_._peg_._2719